formaldehyde oxidation VII (THF pathway) in Brevibacterium linens
Subsystem of Brevibacterium_linens_Metacyc (JunGeng/Microbiota-D3), a genome-scale metabolic model of Brevibacterium linens. It holds 3 reactions and 3 genes.

1. NADP-dependent methylene tetrahydrofolate dehydrogenase;NADP+-dependent methylenetetrahydrofolate dehydrogenase;NADP-dependent methylenetetrahydrofolate dehydrogenase;5,10-methylenetetrahydrofolate:NADP+ oxidoreductase, EC 1.5.1.5
   (-)CH2H4folate + NADP+ <=> 5-10-METHENYL-THF-GLU-N + NADPH  (system)
   Genes: WP_062861315.1

2. methenyl tetrahydrofolate cyclohydrolase;methenyltetrahydrofolate cyclohydrolase;5,10-methenyltetrahydrofolate 5-hydrolase (decyclizing);5,10-methenyl-tetrahydropteroyl-[gamma-Glu] 5-hydrolase (decyclizing), EC 3.5.4.9
   5-10-METHENYL-THF-GLU-N + H2O <=> FORMYL-THF-GLU-N + H+  (system)
   Genes: WP_062861315.1

3. 10-formyltetrahydrofolate hydrolase;formyltetrahydrofolate deformylase, EC 3.5.1.10
   FORMYL-THF-GLU-N + H2O => formate + H+ + H4PteGlun  (system)
   Genes: WP_039206290.1 or WP_062860496.1

Genes: WP_039206290.1, WP_062860496.1, WP_062861315.1